Fatty acid activation (endoplasmic reticular) in Homo sapiens (part 4 of 7)
Subsystem of ecModel_batch (SysBioChalmers/EnzymeConstrained_humanModels), a genome-scale metabolic model of Homo sapiens. It holds 1094 reactions and 11 genes.

reaction | equation | compartment | EC | gene rule | PMID
HMR_2970_REVNo2: (reversible) (No2) | 0.0095785 prot_Q96GR2 [extracellular] + pmet_HMR_2970_REV [endoplasmic reticulum] → (8Z,11Z)-eicosadienoyl-CoA [endoplasmic reticulum] + AMP [endoplasmic reticulum] + PPi [endoplasmic reticulum] | several | - | ACSBG1 | -
HMR_2970_REVNo3: (reversible) (No3) | 0.0095785 prot_O95573 [extracellular] + pmet_HMR_2970_REV [endoplasmic reticulum] → (8Z,11Z)-eicosadienoyl-CoA [endoplasmic reticulum] + AMP [endoplasmic reticulum] + PPi [endoplasmic reticulum] | several | - | ACSL3 | -
HMR_2970_REVNo4: (reversible) (No4) | 0.0095785 prot_Q5FVE4 [extracellular] + pmet_HMR_2970_REV [endoplasmic reticulum] → (8Z,11Z)-eicosadienoyl-CoA [endoplasmic reticulum] + AMP [endoplasmic reticulum] + PPi [endoplasmic reticulum] | several | - | ACSBG2 | -
HMR_2970_REVNo5: (reversible) (No5) | 0.0095785 prot_O14975 [extracellular] + pmet_HMR_2970_REV [endoplasmic reticulum] → (8Z,11Z)-eicosadienoyl-CoA [endoplasmic reticulum] + AMP [endoplasmic reticulum] + PPi [endoplasmic reticulum] | several | - | SLC27A2 | -
HMR_2970_REVNo6: (reversible) (No6) | 0.0095785 prot_P33121 [extracellular] + pmet_HMR_2970_REV [endoplasmic reticulum] → (8Z,11Z)-eicosadienoyl-CoA [endoplasmic reticulum] + AMP [endoplasmic reticulum] + PPi [endoplasmic reticulum] | several | - | ACSL1 | -
HMR_2970_REVNo7: (reversible) (No7) | 0.0095785 prot_Q9UKU0 [extracellular] + pmet_HMR_2970_REV [endoplasmic reticulum] → (8Z,11Z)-eicosadienoyl-CoA [endoplasmic reticulum] + AMP [endoplasmic reticulum] + PPi [endoplasmic reticulum] | several | - | ACSL6 | -
HMR_2970_REVNo8: (reversible) (No8) | 0.0095785 prot_Q9ULC5 [extracellular] + pmet_HMR_2970_REV [endoplasmic reticulum] → (8Z,11Z)-eicosadienoyl-CoA [endoplasmic reticulum] + AMP [endoplasmic reticulum] + PPi [endoplasmic reticulum] | several | - | ACSL5 | -
HMR_2970_REVNo9: (reversible) (No9) | 0.0095785 prot_A0A087WXM9 [extracellular] + pmet_HMR_2970_REV [endoplasmic reticulum] → (8Z,11Z)-eicosadienoyl-CoA [endoplasmic reticulum] + AMP [endoplasmic reticulum] + PPi [endoplasmic reticulum] | several | - | MEIKIN | -
HMR_2970No2: (No2) | 0.00023148 prot_Q96GR2 [extracellular] + pmet_HMR_2970 [endoplasmic reticulum] → 8,11-eicosadienoic acid [endoplasmic reticulum] + ATP [endoplasmic reticulum] + CoA [endoplasmic reticulum] | several | - | ACSBG1 | -
HMR_2970No3: (No3) | 0.00023148 prot_O95573 [extracellular] + pmet_HMR_2970 [endoplasmic reticulum] → 8,11-eicosadienoic acid [endoplasmic reticulum] + ATP [endoplasmic reticulum] + CoA [endoplasmic reticulum] | several | - | ACSL3 | -
HMR_2970No4: (No4) | 0.00023148 prot_Q5FVE4 [extracellular] + pmet_HMR_2970 [endoplasmic reticulum] → 8,11-eicosadienoic acid [endoplasmic reticulum] + ATP [endoplasmic reticulum] + CoA [endoplasmic reticulum] | several | - | ACSBG2 | -
HMR_2970No5: (No5) | 0.00023148 prot_O14975 [extracellular] + pmet_HMR_2970 [endoplasmic reticulum] → 8,11-eicosadienoic acid [endoplasmic reticulum] + ATP [endoplasmic reticulum] + CoA [endoplasmic reticulum] | several | - | SLC27A2 | -
HMR_2970No6: (No6) | 0.00023148 prot_P33121 [extracellular] + pmet_HMR_2970 [endoplasmic reticulum] → 8,11-eicosadienoic acid [endoplasmic reticulum] + ATP [endoplasmic reticulum] + CoA [endoplasmic reticulum] | several | - | ACSL1 | -
HMR_2970No7: (No7) | 0.00023148 prot_Q9UKU0 [extracellular] + pmet_HMR_2970 [endoplasmic reticulum] → 8,11-eicosadienoic acid [endoplasmic reticulum] + ATP [endoplasmic reticulum] + CoA [endoplasmic reticulum] | several | - | ACSL6 | -
HMR_2970No8: (No8) | 0.00023148 prot_Q9ULC5 [extracellular] + pmet_HMR_2970 [endoplasmic reticulum] → 8,11-eicosadienoic acid [endoplasmic reticulum] + ATP [endoplasmic reticulum] + CoA [endoplasmic reticulum] | several | - | ACSL5 | -
HMR_2970No9: (No9) | 0.00023148 prot_A0A087WXM9 [extracellular] + pmet_HMR_2970 [endoplasmic reticulum] → 8,11-eicosadienoic acid [endoplasmic reticulum] + ATP [endoplasmic reticulum] + CoA [endoplasmic reticulum] | several | - | MEIKIN | -
arm_HMR_2971: (arm) | (5Z,8Z,11Z)-eicosatrienoyl-CoA + AMP + H+ + PPi → pmet_HMR_2971 | endoplasmic reticulum | - | ACSL4 or ACSBG1 or ACSL3 or ACSBG2 or SLC27A2 or ACSL1 or ACSL6 or ACSL5 or MEIKIN | -
HMR_2971No1: (No1) | 0.00023148 prot_O60488 [extracellular] + pmet_HMR_2971 [endoplasmic reticulum] → ATP [endoplasmic reticulum] + CoA [endoplasmic reticulum] + mead acid [endoplasmic reticulum] | several | - | ACSL4 | -
arm_HMR_2971_REV: (reversible) (arm) | ATP + CoA + mead acid → pmet_HMR_2971_REV | endoplasmic reticulum | - | ACSL4 or ACSBG1 or ACSL3 or ACSBG2 or SLC27A2 or ACSL1 or ACSL6 or ACSL5 or MEIKIN | -
HMR_2971_REVNo1: (reversible) (No1) | 0.0095785 prot_O60488 [extracellular] + pmet_HMR_2971_REV [endoplasmic reticulum] → (5Z,8Z,11Z)-eicosatrienoyl-CoA [endoplasmic reticulum] + AMP [endoplasmic reticulum] + H+ [endoplasmic reticulum] + PPi [endoplasmic reticulum] | several | - | ACSL4 | -
HMR_2971_REVNo2: (reversible) (No2) | 0.0095785 prot_Q96GR2 [extracellular] + pmet_HMR_2971_REV [endoplasmic reticulum] → (5Z,8Z,11Z)-eicosatrienoyl-CoA [endoplasmic reticulum] + AMP [endoplasmic reticulum] + H+ [endoplasmic reticulum] + PPi [endoplasmic reticulum] | several | - | ACSBG1 | -
HMR_2971_REVNo3: (reversible) (No3) | 0.0095785 prot_O95573 [extracellular] + pmet_HMR_2971_REV [endoplasmic reticulum] → (5Z,8Z,11Z)-eicosatrienoyl-CoA [endoplasmic reticulum] + AMP [endoplasmic reticulum] + H+ [endoplasmic reticulum] + PPi [endoplasmic reticulum] | several | - | ACSL3 | -
HMR_2971_REVNo4: (reversible) (No4) | 0.0095785 prot_Q5FVE4 [extracellular] + pmet_HMR_2971_REV [endoplasmic reticulum] → (5Z,8Z,11Z)-eicosatrienoyl-CoA [endoplasmic reticulum] + AMP [endoplasmic reticulum] + H+ [endoplasmic reticulum] + PPi [endoplasmic reticulum] | several | - | ACSBG2 | -
HMR_2971_REVNo5: (reversible) (No5) | 0.0095785 prot_O14975 [extracellular] + pmet_HMR_2971_REV [endoplasmic reticulum] → (5Z,8Z,11Z)-eicosatrienoyl-CoA [endoplasmic reticulum] + AMP [endoplasmic reticulum] + H+ [endoplasmic reticulum] + PPi [endoplasmic reticulum] | several | - | SLC27A2 | -
HMR_2971_REVNo6: (reversible) (No6) | 0.0095785 prot_P33121 [extracellular] + pmet_HMR_2971_REV [endoplasmic reticulum] → (5Z,8Z,11Z)-eicosatrienoyl-CoA [endoplasmic reticulum] + AMP [endoplasmic reticulum] + H+ [endoplasmic reticulum] + PPi [endoplasmic reticulum] | several | - | ACSL1 | -
HMR_2971_REVNo7: (reversible) (No7) | 0.0095785 prot_Q9UKU0 [extracellular] + pmet_HMR_2971_REV [endoplasmic reticulum] → (5Z,8Z,11Z)-eicosatrienoyl-CoA [endoplasmic reticulum] + AMP [endoplasmic reticulum] + H+ [endoplasmic reticulum] + PPi [endoplasmic reticulum] | several | - | ACSL6 | -
HMR_2971_REVNo8: (reversible) (No8) | 0.0095785 prot_Q9ULC5 [extracellular] + pmet_HMR_2971_REV [endoplasmic reticulum] → (5Z,8Z,11Z)-eicosatrienoyl-CoA [endoplasmic reticulum] + AMP [endoplasmic reticulum] + H+ [endoplasmic reticulum] + PPi [endoplasmic reticulum] | several | - | ACSL5 | -
HMR_2971_REVNo9: (reversible) (No9) | 0.0095785 prot_A0A087WXM9 [extracellular] + pmet_HMR_2971_REV [endoplasmic reticulum] → (5Z,8Z,11Z)-eicosatrienoyl-CoA [endoplasmic reticulum] + AMP [endoplasmic reticulum] + H+ [endoplasmic reticulum] + PPi [endoplasmic reticulum] | several | - | MEIKIN | -
HMR_2971No2: (No2) | 0.00023148 prot_Q96GR2 [extracellular] + pmet_HMR_2971 [endoplasmic reticulum] → ATP [endoplasmic reticulum] + CoA [endoplasmic reticulum] + mead acid [endoplasmic reticulum] | several | - | ACSBG1 | -
HMR_2971No3: (No3) | 0.00023148 prot_O95573 [extracellular] + pmet_HMR_2971 [endoplasmic reticulum] → ATP [endoplasmic reticulum] + CoA [endoplasmic reticulum] + mead acid [endoplasmic reticulum] | several | - | ACSL3 | -
HMR_2971No4: (No4) | 0.00023148 prot_Q5FVE4 [extracellular] + pmet_HMR_2971 [endoplasmic reticulum] → ATP [endoplasmic reticulum] + CoA [endoplasmic reticulum] + mead acid [endoplasmic reticulum] | several | - | ACSBG2 | -
HMR_2971No5: (No5) | 0.00023148 prot_O14975 [extracellular] + pmet_HMR_2971 [endoplasmic reticulum] → ATP [endoplasmic reticulum] + CoA [endoplasmic reticulum] + mead acid [endoplasmic reticulum] | several | - | SLC27A2 | -
HMR_2971No6: (No6) | 0.00023148 prot_P33121 [extracellular] + pmet_HMR_2971 [endoplasmic reticulum] → ATP [endoplasmic reticulum] + CoA [endoplasmic reticulum] + mead acid [endoplasmic reticulum] | several | - | ACSL1 | -
HMR_2971No7: (No7) | 0.00023148 prot_Q9UKU0 [extracellular] + pmet_HMR_2971 [endoplasmic reticulum] → ATP [endoplasmic reticulum] + CoA [endoplasmic reticulum] + mead acid [endoplasmic reticulum] | several | - | ACSL6 | -
HMR_2971No8: (No8) | 0.00023148 prot_Q9ULC5 [extracellular] + pmet_HMR_2971 [endoplasmic reticulum] → ATP [endoplasmic reticulum] + CoA [endoplasmic reticulum] + mead acid [endoplasmic reticulum] | several | - | ACSL5 | -
HMR_2971No9: (No9) | 0.00023148 prot_A0A087WXM9 [extracellular] + pmet_HMR_2971 [endoplasmic reticulum] → ATP [endoplasmic reticulum] + CoA [endoplasmic reticulum] + mead acid [endoplasmic reticulum] | several | - | MEIKIN | -
arm_HMR_2972: (arm) | AMP + heneicosanoyl-CoA + PPi → pmet_HMR_2972 | endoplasmic reticulum | - | ACSL4 or ACSBG1 or ACSL3 or ACSBG2 or SLC27A2 or ACSL1 or ACSL6 or ACSL5 or MEIKIN | -
HMR_2972No1: (No1) | 0.00023148 prot_O60488 [extracellular] + pmet_HMR_2972 [endoplasmic reticulum] → ATP [endoplasmic reticulum] + CoA [endoplasmic reticulum] + henicosanoic acid [endoplasmic reticulum] | several | - | ACSL4 | -
arm_HMR_2972_REV: (reversible) (arm) | ATP + CoA + henicosanoic acid → pmet_HMR_2972_REV | endoplasmic reticulum | - | ACSL4 or ACSBG1 or ACSL3 or ACSBG2 or SLC27A2 or ACSL1 or ACSL6 or ACSL5 or MEIKIN | -
HMR_2972_REVNo1: (reversible) (No1) | 0.0095785 prot_O60488 [extracellular] + pmet_HMR_2972_REV [endoplasmic reticulum] → AMP [endoplasmic reticulum] + heneicosanoyl-CoA [endoplasmic reticulum] + PPi [endoplasmic reticulum] | several | - | ACSL4 | -
HMR_2972_REVNo2: (reversible) (No2) | 0.0095785 prot_Q96GR2 [extracellular] + pmet_HMR_2972_REV [endoplasmic reticulum] → AMP [endoplasmic reticulum] + heneicosanoyl-CoA [endoplasmic reticulum] + PPi [endoplasmic reticulum] | several | - | ACSBG1 | -
HMR_2972_REVNo3: (reversible) (No3) | 0.0095785 prot_O95573 [extracellular] + pmet_HMR_2972_REV [endoplasmic reticulum] → AMP [endoplasmic reticulum] + heneicosanoyl-CoA [endoplasmic reticulum] + PPi [endoplasmic reticulum] | several | - | ACSL3 | -
HMR_2972_REVNo4: (reversible) (No4) | 0.0095785 prot_Q5FVE4 [extracellular] + pmet_HMR_2972_REV [endoplasmic reticulum] → AMP [endoplasmic reticulum] + heneicosanoyl-CoA [endoplasmic reticulum] + PPi [endoplasmic reticulum] | several | - | ACSBG2 | -
HMR_2972_REVNo5: (reversible) (No5) | 0.0095785 prot_O14975 [extracellular] + pmet_HMR_2972_REV [endoplasmic reticulum] → AMP [endoplasmic reticulum] + heneicosanoyl-CoA [endoplasmic reticulum] + PPi [endoplasmic reticulum] | several | - | SLC27A2 | -
HMR_2972_REVNo6: (reversible) (No6) | 0.0095785 prot_P33121 [extracellular] + pmet_HMR_2972_REV [endoplasmic reticulum] → AMP [endoplasmic reticulum] + heneicosanoyl-CoA [endoplasmic reticulum] + PPi [endoplasmic reticulum] | several | - | ACSL1 | -
HMR_2972_REVNo7: (reversible) (No7) | 0.0095785 prot_Q9UKU0 [extracellular] + pmet_HMR_2972_REV [endoplasmic reticulum] → AMP [endoplasmic reticulum] + heneicosanoyl-CoA [endoplasmic reticulum] + PPi [endoplasmic reticulum] | several | - | ACSL6 | -
HMR_2972_REVNo8: (reversible) (No8) | 0.0095785 prot_Q9ULC5 [extracellular] + pmet_HMR_2972_REV [endoplasmic reticulum] → AMP [endoplasmic reticulum] + heneicosanoyl-CoA [endoplasmic reticulum] + PPi [endoplasmic reticulum] | several | - | ACSL5 | -
HMR_2972_REVNo9: (reversible) (No9) | 0.0095785 prot_A0A087WXM9 [extracellular] + pmet_HMR_2972_REV [endoplasmic reticulum] → AMP [endoplasmic reticulum] + heneicosanoyl-CoA [endoplasmic reticulum] + PPi [endoplasmic reticulum] | several | - | MEIKIN | -
HMR_2972No2: (No2) | 0.00023148 prot_Q96GR2 [extracellular] + pmet_HMR_2972 [endoplasmic reticulum] → ATP [endoplasmic reticulum] + CoA [endoplasmic reticulum] + henicosanoic acid [endoplasmic reticulum] | several | - | ACSBG1 | -
HMR_2972No3: (No3) | 0.00023148 prot_O95573 [extracellular] + pmet_HMR_2972 [endoplasmic reticulum] → ATP [endoplasmic reticulum] + CoA [endoplasmic reticulum] + henicosanoic acid [endoplasmic reticulum] | several | - | ACSL3 | -
HMR_2972No4: (No4) | 0.00023148 prot_Q5FVE4 [extracellular] + pmet_HMR_2972 [endoplasmic reticulum] → ATP [endoplasmic reticulum] + CoA [endoplasmic reticulum] + henicosanoic acid [endoplasmic reticulum] | several | - | ACSBG2 | -
HMR_2972No5: (No5) | 0.00023148 prot_O14975 [extracellular] + pmet_HMR_2972 [endoplasmic reticulum] → ATP [endoplasmic reticulum] + CoA [endoplasmic reticulum] + henicosanoic acid [endoplasmic reticulum] | several | - | SLC27A2 | -
HMR_2972No6: (No6) | 0.00023148 prot_P33121 [extracellular] + pmet_HMR_2972 [endoplasmic reticulum] → ATP [endoplasmic reticulum] + CoA [endoplasmic reticulum] + henicosanoic acid [endoplasmic reticulum] | several | - | ACSL1 | -
HMR_2972No7: (No7) | 0.00023148 prot_Q9UKU0 [extracellular] + pmet_HMR_2972 [endoplasmic reticulum] → ATP [endoplasmic reticulum] + CoA [endoplasmic reticulum] + henicosanoic acid [endoplasmic reticulum] | several | - | ACSL6 | -
HMR_2972No8: (No8) | 0.00023148 prot_Q9ULC5 [extracellular] + pmet_HMR_2972 [endoplasmic reticulum] → ATP [endoplasmic reticulum] + CoA [endoplasmic reticulum] + henicosanoic acid [endoplasmic reticulum] | several | - | ACSL5 | -
HMR_2972No9: (No9) | 0.00023148 prot_A0A087WXM9 [extracellular] + pmet_HMR_2972 [endoplasmic reticulum] → ATP [endoplasmic reticulum] + CoA [endoplasmic reticulum] + henicosanoic acid [endoplasmic reticulum] | several | - | MEIKIN | -
arm_HMR_2973: (arm) | AMP + docosanoyl-CoA + PPi → pmet_HMR_2973 | endoplasmic reticulum | - | ACSL4 or ACSBG1 or ACSL3 or ACSBG2 or SLC27A2 or ACSL1 or ACSL6 or ACSL5 or MEIKIN | -
HMR_2973No1: (No1) | 0.00023148 prot_O60488 [extracellular] + pmet_HMR_2973 [endoplasmic reticulum] → ATP [endoplasmic reticulum] + behenic acid [endoplasmic reticulum] + CoA [endoplasmic reticulum] | several | - | ACSL4 | -
arm_HMR_2973_REV: (reversible) (arm) | ATP + behenic acid + CoA → pmet_HMR_2973_REV | endoplasmic reticulum | - | ACSL4 or ACSBG1 or ACSL3 or ACSBG2 or SLC27A2 or ACSL1 or ACSL6 or ACSL5 or MEIKIN | -
HMR_2973_REVNo1: (reversible) (No1) | 0.0095785 prot_O60488 [extracellular] + pmet_HMR_2973_REV [endoplasmic reticulum] → AMP [endoplasmic reticulum] + docosanoyl-CoA [endoplasmic reticulum] + PPi [endoplasmic reticulum] | several | - | ACSL4 | -
HMR_2973_REVNo2: (reversible) (No2) | 0.0095785 prot_Q96GR2 [extracellular] + pmet_HMR_2973_REV [endoplasmic reticulum] → AMP [endoplasmic reticulum] + docosanoyl-CoA [endoplasmic reticulum] + PPi [endoplasmic reticulum] | several | - | ACSBG1 | -
HMR_2973_REVNo3: (reversible) (No3) | 0.0095785 prot_O95573 [extracellular] + pmet_HMR_2973_REV [endoplasmic reticulum] → AMP [endoplasmic reticulum] + docosanoyl-CoA [endoplasmic reticulum] + PPi [endoplasmic reticulum] | several | - | ACSL3 | -
HMR_2973_REVNo4: (reversible) (No4) | 0.0095785 prot_Q5FVE4 [extracellular] + pmet_HMR_2973_REV [endoplasmic reticulum] → AMP [endoplasmic reticulum] + docosanoyl-CoA [endoplasmic reticulum] + PPi [endoplasmic reticulum] | several | - | ACSBG2 | -
HMR_2973_REVNo5: (reversible) (No5) | 0.0095785 prot_O14975 [extracellular] + pmet_HMR_2973_REV [endoplasmic reticulum] → AMP [endoplasmic reticulum] + docosanoyl-CoA [endoplasmic reticulum] + PPi [endoplasmic reticulum] | several | - | SLC27A2 | -
HMR_2973_REVNo6: (reversible) (No6) | 0.0095785 prot_P33121 [extracellular] + pmet_HMR_2973_REV [endoplasmic reticulum] → AMP [endoplasmic reticulum] + docosanoyl-CoA [endoplasmic reticulum] + PPi [endoplasmic reticulum] | several | - | ACSL1 | -
HMR_2973_REVNo7: (reversible) (No7) | 0.0095785 prot_Q9UKU0 [extracellular] + pmet_HMR_2973_REV [endoplasmic reticulum] → AMP [endoplasmic reticulum] + docosanoyl-CoA [endoplasmic reticulum] + PPi [endoplasmic reticulum] | several | - | ACSL6 | -
HMR_2973_REVNo8: (reversible) (No8) | 0.0095785 prot_Q9ULC5 [extracellular] + pmet_HMR_2973_REV [endoplasmic reticulum] → AMP [endoplasmic reticulum] + docosanoyl-CoA [endoplasmic reticulum] + PPi [endoplasmic reticulum] | several | - | ACSL5 | -
HMR_2973_REVNo9: (reversible) (No9) | 0.0095785 prot_A0A087WXM9 [extracellular] + pmet_HMR_2973_REV [endoplasmic reticulum] → AMP [endoplasmic reticulum] + docosanoyl-CoA [endoplasmic reticulum] + PPi [endoplasmic reticulum] | several | - | MEIKIN | -
HMR_2973No2: (No2) | 0.00023148 prot_Q96GR2 [extracellular] + pmet_HMR_2973 [endoplasmic reticulum] → ATP [endoplasmic reticulum] + behenic acid [endoplasmic reticulum] + CoA [endoplasmic reticulum] | several | - | ACSBG1 | -
HMR_2973No3: (No3) | 0.00023148 prot_O95573 [extracellular] + pmet_HMR_2973 [endoplasmic reticulum] → ATP [endoplasmic reticulum] + behenic acid [endoplasmic reticulum] + CoA [endoplasmic reticulum] | several | - | ACSL3 | -
HMR_2973No4: (No4) | 0.00023148 prot_Q5FVE4 [extracellular] + pmet_HMR_2973 [endoplasmic reticulum] → ATP [endoplasmic reticulum] + behenic acid [endoplasmic reticulum] + CoA [endoplasmic reticulum] | several | - | ACSBG2 | -
HMR_2973No5: (No5) | 0.00023148 prot_O14975 [extracellular] + pmet_HMR_2973 [endoplasmic reticulum] → ATP [endoplasmic reticulum] + behenic acid [endoplasmic reticulum] + CoA [endoplasmic reticulum] | several | - | SLC27A2 | -
HMR_2973No6: (No6) | 0.00023148 prot_P33121 [extracellular] + pmet_HMR_2973 [endoplasmic reticulum] → ATP [endoplasmic reticulum] + behenic acid [endoplasmic reticulum] + CoA [endoplasmic reticulum] | several | - | ACSL1 | -
HMR_2973No7: (No7) | 0.00023148 prot_Q9UKU0 [extracellular] + pmet_HMR_2973 [endoplasmic reticulum] → ATP [endoplasmic reticulum] + behenic acid [endoplasmic reticulum] + CoA [endoplasmic reticulum] | several | - | ACSL6 | -
HMR_2973No8: (No8) | 0.00023148 prot_Q9ULC5 [extracellular] + pmet_HMR_2973 [endoplasmic reticulum] → ATP [endoplasmic reticulum] + behenic acid [endoplasmic reticulum] + CoA [endoplasmic reticulum] | several | - | ACSL5 | -
HMR_2973No9: (No9) | 0.00023148 prot_A0A087WXM9 [extracellular] + pmet_HMR_2973 [endoplasmic reticulum] → ATP [endoplasmic reticulum] + behenic acid [endoplasmic reticulum] + CoA [endoplasmic reticulum] | several | - | MEIKIN | -
arm_HMR_2974: (arm) | (13Z)-docosenoyl-CoA + AMP + PPi → pmet_HMR_2974 | endoplasmic reticulum | - | ACSL4 or ACSBG1 or ACSL3 or ACSBG2 or SLC27A2 or ACSL1 or ACSL6 or ACSL5 or MEIKIN | -
HMR_2974No1: (No1) | 0.00023148 prot_O60488 [extracellular] + pmet_HMR_2974 [endoplasmic reticulum] → ATP [endoplasmic reticulum] + cis-erucic acid [endoplasmic reticulum] + CoA [endoplasmic reticulum] | several | - | ACSL4 | -
arm_HMR_2974_REV: (reversible) (arm) | ATP + cis-erucic acid + CoA → pmet_HMR_2974_REV | endoplasmic reticulum | - | ACSL4 or ACSBG1 or ACSL3 or ACSBG2 or SLC27A2 or ACSL1 or ACSL6 or ACSL5 or MEIKIN | -
HMR_2974_REVNo1: (reversible) (No1) | 0.0095785 prot_O60488 [extracellular] + pmet_HMR_2974_REV [endoplasmic reticulum] → (13Z)-docosenoyl-CoA [endoplasmic reticulum] + AMP [endoplasmic reticulum] + PPi [endoplasmic reticulum] | several | - | ACSL4 | -
HMR_2974_REVNo2: (reversible) (No2) | 0.0095785 prot_Q96GR2 [extracellular] + pmet_HMR_2974_REV [endoplasmic reticulum] → (13Z)-docosenoyl-CoA [endoplasmic reticulum] + AMP [endoplasmic reticulum] + PPi [endoplasmic reticulum] | several | - | ACSBG1 | -
HMR_2974_REVNo3: (reversible) (No3) | 0.0095785 prot_O95573 [extracellular] + pmet_HMR_2974_REV [endoplasmic reticulum] → (13Z)-docosenoyl-CoA [endoplasmic reticulum] + AMP [endoplasmic reticulum] + PPi [endoplasmic reticulum] | several | - | ACSL3 | -
HMR_2974_REVNo4: (reversible) (No4) | 0.0095785 prot_Q5FVE4 [extracellular] + pmet_HMR_2974_REV [endoplasmic reticulum] → (13Z)-docosenoyl-CoA [endoplasmic reticulum] + AMP [endoplasmic reticulum] + PPi [endoplasmic reticulum] | several | - | ACSBG2 | -
HMR_2974_REVNo5: (reversible) (No5) | 0.0095785 prot_O14975 [extracellular] + pmet_HMR_2974_REV [endoplasmic reticulum] → (13Z)-docosenoyl-CoA [endoplasmic reticulum] + AMP [endoplasmic reticulum] + PPi [endoplasmic reticulum] | several | - | SLC27A2 | -
HMR_2974_REVNo6: (reversible) (No6) | 0.0095785 prot_P33121 [extracellular] + pmet_HMR_2974_REV [endoplasmic reticulum] → (13Z)-docosenoyl-CoA [endoplasmic reticulum] + AMP [endoplasmic reticulum] + PPi [endoplasmic reticulum] | several | - | ACSL1 | -
HMR_2974_REVNo7: (reversible) (No7) | 0.0095785 prot_Q9UKU0 [extracellular] + pmet_HMR_2974_REV [endoplasmic reticulum] → (13Z)-docosenoyl-CoA [endoplasmic reticulum] + AMP [endoplasmic reticulum] + PPi [endoplasmic reticulum] | several | - | ACSL6 | -
HMR_2974_REVNo8: (reversible) (No8) | 0.0095785 prot_Q9ULC5 [extracellular] + pmet_HMR_2974_REV [endoplasmic reticulum] → (13Z)-docosenoyl-CoA [endoplasmic reticulum] + AMP [endoplasmic reticulum] + PPi [endoplasmic reticulum] | several | - | ACSL5 | -
HMR_2974_REVNo9: (reversible) (No9) | 0.0095785 prot_A0A087WXM9 [extracellular] + pmet_HMR_2974_REV [endoplasmic reticulum] → (13Z)-docosenoyl-CoA [endoplasmic reticulum] + AMP [endoplasmic reticulum] + PPi [endoplasmic reticulum] | several | - | MEIKIN | -
HMR_2974No2: (No2) | 0.00023148 prot_Q96GR2 [extracellular] + pmet_HMR_2974 [endoplasmic reticulum] → ATP [endoplasmic reticulum] + cis-erucic acid [endoplasmic reticulum] + CoA [endoplasmic reticulum] | several | - | ACSBG1 | -
HMR_2974No3: (No3) | 0.00023148 prot_O95573 [extracellular] + pmet_HMR_2974 [endoplasmic reticulum] → ATP [endoplasmic reticulum] + cis-erucic acid [endoplasmic reticulum] + CoA [endoplasmic reticulum] | several | - | ACSL3 | -
HMR_2974No4: (No4) | 0.00023148 prot_Q5FVE4 [extracellular] + pmet_HMR_2974 [endoplasmic reticulum] → ATP [endoplasmic reticulum] + cis-erucic acid [endoplasmic reticulum] + CoA [endoplasmic reticulum] | several | - | ACSBG2 | -
HMR_2974No5: (No5) | 0.00023148 prot_O14975 [extracellular] + pmet_HMR_2974 [endoplasmic reticulum] → ATP [endoplasmic reticulum] + cis-erucic acid [endoplasmic reticulum] + CoA [endoplasmic reticulum] | several | - | SLC27A2 | -
HMR_2974No6: (No6) | 0.00023148 prot_P33121 [extracellular] + pmet_HMR_2974 [endoplasmic reticulum] → ATP [endoplasmic reticulum] + cis-erucic acid [endoplasmic reticulum] + CoA [endoplasmic reticulum] | several | - | ACSL1 | -
HMR_2974No7: (No7) | 0.00023148 prot_Q9UKU0 [extracellular] + pmet_HMR_2974 [endoplasmic reticulum] → ATP [endoplasmic reticulum] + cis-erucic acid [endoplasmic reticulum] + CoA [endoplasmic reticulum] | several | - | ACSL6 | -
HMR_2974No8: (No8) | 0.00023148 prot_Q9ULC5 [extracellular] + pmet_HMR_2974 [endoplasmic reticulum] → ATP [endoplasmic reticulum] + cis-erucic acid [endoplasmic reticulum] + CoA [endoplasmic reticulum] | several | - | ACSL5 | -
HMR_2974No9: (No9) | 0.00023148 prot_A0A087WXM9 [extracellular] + pmet_HMR_2974 [endoplasmic reticulum] → ATP [endoplasmic reticulum] + cis-erucic acid [endoplasmic reticulum] + CoA [endoplasmic reticulum] | several | - | MEIKIN | -
arm_HMR_2975: (arm) | (11Z)-docosenoyl-CoA + AMP + PPi → pmet_HMR_2975 | endoplasmic reticulum | - | ACSL4 or ACSBG1 or ACSL3 or ACSBG2 or SLC27A2 or ACSL1 or ACSL6 or ACSL5 or MEIKIN | -
HMR_2975No1: (No1) | 0.00023148 prot_O60488 [extracellular] + pmet_HMR_2975 [endoplasmic reticulum] → ATP [endoplasmic reticulum] + cis-cetoleic acid [endoplasmic reticulum] + CoA [endoplasmic reticulum] | several | - | ACSL4 | -
arm_HMR_2975_REV: (reversible) (arm) | ATP + cis-cetoleic acid + CoA → pmet_HMR_2975_REV | endoplasmic reticulum | - | ACSL4 or ACSBG1 or ACSL3 or ACSBG2 or SLC27A2 or ACSL1 or ACSL6 or ACSL5 or MEIKIN | -
HMR_2975_REVNo1: (reversible) (No1) | 0.0095785 prot_O60488 [extracellular] + pmet_HMR_2975_REV [endoplasmic reticulum] → (11Z)-docosenoyl-CoA [endoplasmic reticulum] + AMP [endoplasmic reticulum] + PPi [endoplasmic reticulum] | several | - | ACSL4 | -
HMR_2975_REVNo2: (reversible) (No2) | 0.0095785 prot_Q96GR2 [extracellular] + pmet_HMR_2975_REV [endoplasmic reticulum] → (11Z)-docosenoyl-CoA [endoplasmic reticulum] + AMP [endoplasmic reticulum] + PPi [endoplasmic reticulum] | several | - | ACSBG1 | -
HMR_2975_REVNo3: (reversible) (No3) | 0.0095785 prot_O95573 [extracellular] + pmet_HMR_2975_REV [endoplasmic reticulum] → (11Z)-docosenoyl-CoA [endoplasmic reticulum] + AMP [endoplasmic reticulum] + PPi [endoplasmic reticulum] | several | - | ACSL3 | -
HMR_2975_REVNo4: (reversible) (No4) | 0.0095785 prot_Q5FVE4 [extracellular] + pmet_HMR_2975_REV [endoplasmic reticulum] → (11Z)-docosenoyl-CoA [endoplasmic reticulum] + AMP [endoplasmic reticulum] + PPi [endoplasmic reticulum] | several | - | ACSBG2 | -
HMR_2975_REVNo5: (reversible) (No5) | 0.0095785 prot_O14975 [extracellular] + pmet_HMR_2975_REV [endoplasmic reticulum] → (11Z)-docosenoyl-CoA [endoplasmic reticulum] + AMP [endoplasmic reticulum] + PPi [endoplasmic reticulum] | several | - | SLC27A2 | -
HMR_2975_REVNo6: (reversible) (No6) | 0.0095785 prot_P33121 [extracellular] + pmet_HMR_2975_REV [endoplasmic reticulum] → (11Z)-docosenoyl-CoA [endoplasmic reticulum] + AMP [endoplasmic reticulum] + PPi [endoplasmic reticulum] | several | - | ACSL1 | -
HMR_2975_REVNo7: (reversible) (No7) | 0.0095785 prot_Q9UKU0 [extracellular] + pmet_HMR_2975_REV [endoplasmic reticulum] → (11Z)-docosenoyl-CoA [endoplasmic reticulum] + AMP [endoplasmic reticulum] + PPi [endoplasmic reticulum] | several | - | ACSL6 | -
HMR_2975_REVNo8: (reversible) (No8) | 0.0095785 prot_Q9ULC5 [extracellular] + pmet_HMR_2975_REV [endoplasmic reticulum] → (11Z)-docosenoyl-CoA [endoplasmic reticulum] + AMP [endoplasmic reticulum] + PPi [endoplasmic reticulum] | several | - | ACSL5 | -
HMR_2975_REVNo9: (reversible) (No9) | 0.0095785 prot_A0A087WXM9 [extracellular] + pmet_HMR_2975_REV [endoplasmic reticulum] → (11Z)-docosenoyl-CoA [endoplasmic reticulum] + AMP [endoplasmic reticulum] + PPi [endoplasmic reticulum] | several | - | MEIKIN | -
HMR_2975No2: (No2) | 0.00023148 prot_Q96GR2 [extracellular] + pmet_HMR_2975 [endoplasmic reticulum] → ATP [endoplasmic reticulum] + cis-cetoleic acid [endoplasmic reticulum] + CoA [endoplasmic reticulum] | several | - | ACSBG1 | -
HMR_2975No3: (No3) | 0.00023148 prot_O95573 [extracellular] + pmet_HMR_2975 [endoplasmic reticulum] → ATP [endoplasmic reticulum] + cis-cetoleic acid [endoplasmic reticulum] + CoA [endoplasmic reticulum] | several | - | ACSL3 | -
HMR_2975No4: (No4) | 0.00023148 prot_Q5FVE4 [extracellular] + pmet_HMR_2975 [endoplasmic reticulum] → ATP [endoplasmic reticulum] + cis-cetoleic acid [endoplasmic reticulum] + CoA [endoplasmic reticulum] | several | - | ACSBG2 | -
HMR_2975No5: (No5) | 0.00023148 prot_O14975 [extracellular] + pmet_HMR_2975 [endoplasmic reticulum] → ATP [endoplasmic reticulum] + cis-cetoleic acid [endoplasmic reticulum] + CoA [endoplasmic reticulum] | several | - | SLC27A2 | -
HMR_2975No6: (No6) | 0.00023148 prot_P33121 [extracellular] + pmet_HMR_2975 [endoplasmic reticulum] → ATP [endoplasmic reticulum] + cis-cetoleic acid [endoplasmic reticulum] + CoA [endoplasmic reticulum] | several | - | ACSL1 | -
HMR_2975No7: (No7) | 0.00023148 prot_Q9UKU0 [extracellular] + pmet_HMR_2975 [endoplasmic reticulum] → ATP [endoplasmic reticulum] + cis-cetoleic acid [endoplasmic reticulum] + CoA [endoplasmic reticulum] | several | - | ACSL6 | -
HMR_2975No8: (No8) | 0.00023148 prot_Q9ULC5 [extracellular] + pmet_HMR_2975 [endoplasmic reticulum] → ATP [endoplasmic reticulum] + cis-cetoleic acid [endoplasmic reticulum] + CoA [endoplasmic reticulum] | several | - | ACSL5 | -
HMR_2975No9: (No9) | 0.00023148 prot_A0A087WXM9 [extracellular] + pmet_HMR_2975 [endoplasmic reticulum] → ATP [endoplasmic reticulum] + cis-cetoleic acid [endoplasmic reticulum] + CoA [endoplasmic reticulum] | several | - | MEIKIN | -
arm_HMR_2976: (arm) | AMP + PPi + tricosanoyl-CoA → pmet_HMR_2976 | endoplasmic reticulum | - | ACSL4 or ACSBG1 or ACSL3 or ACSBG2 or SLC27A2 or ACSL1 or ACSL6 or ACSL5 or MEIKIN | -
HMR_2976No1: (No1) | 0.00023148 prot_O60488 [extracellular] + pmet_HMR_2976 [endoplasmic reticulum] → ATP [endoplasmic reticulum] + CoA [endoplasmic reticulum] + tricosanoic acid [endoplasmic reticulum] | several | - | ACSL4 | -
arm_HMR_2976_REV: (reversible) (arm) | ATP + CoA + tricosanoic acid → pmet_HMR_2976_REV | endoplasmic reticulum | - | ACSL4 or ACSBG1 or ACSL3 or ACSBG2 or SLC27A2 or ACSL1 or ACSL6 or ACSL5 or MEIKIN | -
HMR_2976_REVNo1: (reversible) (No1) | 0.0095785 prot_O60488 [extracellular] + pmet_HMR_2976_REV [endoplasmic reticulum] → AMP [endoplasmic reticulum] + PPi [endoplasmic reticulum] + tricosanoyl-CoA [endoplasmic reticulum] | several | - | ACSL4 | -
HMR_2976_REVNo2: (reversible) (No2) | 0.0095785 prot_Q96GR2 [extracellular] + pmet_HMR_2976_REV [endoplasmic reticulum] → AMP [endoplasmic reticulum] + PPi [endoplasmic reticulum] + tricosanoyl-CoA [endoplasmic reticulum] | several | - | ACSBG1 | -
HMR_2976_REVNo3: (reversible) (No3) | 0.0095785 prot_O95573 [extracellular] + pmet_HMR_2976_REV [endoplasmic reticulum] → AMP [endoplasmic reticulum] + PPi [endoplasmic reticulum] + tricosanoyl-CoA [endoplasmic reticulum] | several | - | ACSL3 | -
HMR_2976_REVNo4: (reversible) (No4) | 0.0095785 prot_Q5FVE4 [extracellular] + pmet_HMR_2976_REV [endoplasmic reticulum] → AMP [endoplasmic reticulum] + PPi [endoplasmic reticulum] + tricosanoyl-CoA [endoplasmic reticulum] | several | - | ACSBG2 | -
HMR_2976_REVNo5: (reversible) (No5) | 0.0095785 prot_O14975 [extracellular] + pmet_HMR_2976_REV [endoplasmic reticulum] → AMP [endoplasmic reticulum] + PPi [endoplasmic reticulum] + tricosanoyl-CoA [endoplasmic reticulum] | several | - | SLC27A2 | -
HMR_2976_REVNo6: (reversible) (No6) | 0.0095785 prot_P33121 [extracellular] + pmet_HMR_2976_REV [endoplasmic reticulum] → AMP [endoplasmic reticulum] + PPi [endoplasmic reticulum] + tricosanoyl-CoA [endoplasmic reticulum] | several | - | ACSL1 | -
HMR_2976_REVNo7: (reversible) (No7) | 0.0095785 prot_Q9UKU0 [extracellular] + pmet_HMR_2976_REV [endoplasmic reticulum] → AMP [endoplasmic reticulum] + PPi [endoplasmic reticulum] + tricosanoyl-CoA [endoplasmic reticulum] | several | - | ACSL6 | -
HMR_2976_REVNo8: (reversible) (No8) | 0.0095785 prot_Q9ULC5 [extracellular] + pmet_HMR_2976_REV [endoplasmic reticulum] → AMP [endoplasmic reticulum] + PPi [endoplasmic reticulum] + tricosanoyl-CoA [endoplasmic reticulum] | several | - | ACSL5 | -
HMR_2976_REVNo9: (reversible) (No9) | 0.0095785 prot_A0A087WXM9 [extracellular] + pmet_HMR_2976_REV [endoplasmic reticulum] → AMP [endoplasmic reticulum] + PPi [endoplasmic reticulum] + tricosanoyl-CoA [endoplasmic reticulum] | several | - | MEIKIN | -
HMR_2976No2: (No2) | 0.00023148 prot_Q96GR2 [extracellular] + pmet_HMR_2976 [endoplasmic reticulum] → ATP [endoplasmic reticulum] + CoA [endoplasmic reticulum] + tricosanoic acid [endoplasmic reticulum] | several | - | ACSBG1 | -
HMR_2976No3: (No3) | 0.00023148 prot_O95573 [extracellular] + pmet_HMR_2976 [endoplasmic reticulum] → ATP [endoplasmic reticulum] + CoA [endoplasmic reticulum] + tricosanoic acid [endoplasmic reticulum] | several | - | ACSL3 | -
HMR_2976No4: (No4) | 0.00023148 prot_Q5FVE4 [extracellular] + pmet_HMR_2976 [endoplasmic reticulum] → ATP [endoplasmic reticulum] + CoA [endoplasmic reticulum] + tricosanoic acid [endoplasmic reticulum] | several | - | ACSBG2 | -
HMR_2976No5: (No5) | 0.00023148 prot_O14975 [extracellular] + pmet_HMR_2976 [endoplasmic reticulum] → ATP [endoplasmic reticulum] + CoA [endoplasmic reticulum] + tricosanoic acid [endoplasmic reticulum] | several | - | SLC27A2 | -
HMR_2976No6: (No6) | 0.00023148 prot_P33121 [extracellular] + pmet_HMR_2976 [endoplasmic reticulum] → ATP [endoplasmic reticulum] + CoA [endoplasmic reticulum] + tricosanoic acid [endoplasmic reticulum] | several | - | ACSL1 | -
HMR_2976No7: (No7) | 0.00023148 prot_Q9UKU0 [extracellular] + pmet_HMR_2976 [endoplasmic reticulum] → ATP [endoplasmic reticulum] + CoA [endoplasmic reticulum] + tricosanoic acid [endoplasmic reticulum] | several | - | ACSL6 | -
HMR_2976No8: (No8) | 0.00023148 prot_Q9ULC5 [extracellular] + pmet_HMR_2976 [endoplasmic reticulum] → ATP [endoplasmic reticulum] + CoA [endoplasmic reticulum] + tricosanoic acid [endoplasmic reticulum] | several | - | ACSL5 | -
HMR_2976No9: (No9) | 0.00023148 prot_A0A087WXM9 [extracellular] + pmet_HMR_2976 [endoplasmic reticulum] → ATP [endoplasmic reticulum] + CoA [endoplasmic reticulum] + tricosanoic acid [endoplasmic reticulum] | several | - | MEIKIN | -
arm_HMR_2977: (arm) | AMP + PPi + tetracosanoyl-CoA → pmet_HMR_2977 | endoplasmic reticulum | - | ACSL4 or ACSBG1 or ACSL3 or ACSBG2 or SLC27A2 or ACSL1 or ACSL6 or ACSL5 or MEIKIN | -
HMR_2977No1: (No1) | 0.00023148 prot_O60488 [extracellular] + pmet_HMR_2977 [endoplasmic reticulum] → ATP [endoplasmic reticulum] + CoA [endoplasmic reticulum] + lignocerate [endoplasmic reticulum] | several | - | ACSL4 | -
arm_HMR_2977_REV: (reversible) (arm) | ATP + CoA + lignocerate → pmet_HMR_2977_REV | endoplasmic reticulum | - | ACSL4 or ACSBG1 or ACSL3 or ACSBG2 or SLC27A2 or ACSL1 or ACSL6 or ACSL5 or MEIKIN | -
HMR_2977_REVNo1: (reversible) (No1) | 0.0095785 prot_O60488 [extracellular] + pmet_HMR_2977_REV [endoplasmic reticulum] → AMP [endoplasmic reticulum] + PPi [endoplasmic reticulum] + tetracosanoyl-CoA [endoplasmic reticulum] | several | - | ACSL4 | -
HMR_2977_REVNo2: (reversible) (No2) | 0.0095785 prot_Q96GR2 [extracellular] + pmet_HMR_2977_REV [endoplasmic reticulum] → AMP [endoplasmic reticulum] + PPi [endoplasmic reticulum] + tetracosanoyl-CoA [endoplasmic reticulum] | several | - | ACSBG1 | -
HMR_2977_REVNo3: (reversible) (No3) | 0.0095785 prot_O95573 [extracellular] + pmet_HMR_2977_REV [endoplasmic reticulum] → AMP [endoplasmic reticulum] + PPi [endoplasmic reticulum] + tetracosanoyl-CoA [endoplasmic reticulum] | several | - | ACSL3 | -
HMR_2977_REVNo4: (reversible) (No4) | 0.0095785 prot_Q5FVE4 [extracellular] + pmet_HMR_2977_REV [endoplasmic reticulum] → AMP [endoplasmic reticulum] + PPi [endoplasmic reticulum] + tetracosanoyl-CoA [endoplasmic reticulum] | several | - | ACSBG2 | -
HMR_2977_REVNo5: (reversible) (No5) | 0.0095785 prot_O14975 [extracellular] + pmet_HMR_2977_REV [endoplasmic reticulum] → AMP [endoplasmic reticulum] + PPi [endoplasmic reticulum] + tetracosanoyl-CoA [endoplasmic reticulum] | several | - | SLC27A2 | -
HMR_2977_REVNo6: (reversible) (No6) | 0.0095785 prot_P33121 [extracellular] + pmet_HMR_2977_REV [endoplasmic reticulum] → AMP [endoplasmic reticulum] + PPi [endoplasmic reticulum] + tetracosanoyl-CoA [endoplasmic reticulum] | several | - | ACSL1 | -
HMR_2977_REVNo7: (reversible) (No7) | 0.0095785 prot_Q9UKU0 [extracellular] + pmet_HMR_2977_REV [endoplasmic reticulum] → AMP [endoplasmic reticulum] + PPi [endoplasmic reticulum] + tetracosanoyl-CoA [endoplasmic reticulum] | several | - | ACSL6 | -
HMR_2977_REVNo8: (reversible) (No8) | 0.0095785 prot_Q9ULC5 [extracellular] + pmet_HMR_2977_REV [endoplasmic reticulum] → AMP [endoplasmic reticulum] + PPi [endoplasmic reticulum] + tetracosanoyl-CoA [endoplasmic reticulum] | several | - | ACSL5 | -
HMR_2977_REVNo9: (reversible) (No9) | 0.0095785 prot_A0A087WXM9 [extracellular] + pmet_HMR_2977_REV [endoplasmic reticulum] → AMP [endoplasmic reticulum] + PPi [endoplasmic reticulum] + tetracosanoyl-CoA [endoplasmic reticulum] | several | - | MEIKIN | -
HMR_2977No2: (No2) | 0.00023148 prot_Q96GR2 [extracellular] + pmet_HMR_2977 [endoplasmic reticulum] → ATP [endoplasmic reticulum] + CoA [endoplasmic reticulum] + lignocerate [endoplasmic reticulum] | several | - | ACSBG1 | -
HMR_2977No3: (No3) | 0.00023148 prot_O95573 [extracellular] + pmet_HMR_2977 [endoplasmic reticulum] → ATP [endoplasmic reticulum] + CoA [endoplasmic reticulum] + lignocerate [endoplasmic reticulum] | several | - | ACSL3 | -
HMR_2977No4: (No4) | 0.00023148 prot_Q5FVE4 [extracellular] + pmet_HMR_2977 [endoplasmic reticulum] → ATP [endoplasmic reticulum] + CoA [endoplasmic reticulum] + lignocerate [endoplasmic reticulum] | several | - | ACSBG2 | -
HMR_2977No5: (No5) | 0.00023148 prot_O14975 [extracellular] + pmet_HMR_2977 [endoplasmic reticulum] → ATP [endoplasmic reticulum] + CoA [endoplasmic reticulum] + lignocerate [endoplasmic reticulum] | several | - | SLC27A2 | -
HMR_2977No6: (No6) | 0.00023148 prot_P33121 [extracellular] + pmet_HMR_2977 [endoplasmic reticulum] → ATP [endoplasmic reticulum] + CoA [endoplasmic reticulum] + lignocerate [endoplasmic reticulum] | several | - | ACSL1 | -
HMR_2977No7: (No7) | 0.00023148 prot_Q9UKU0 [extracellular] + pmet_HMR_2977 [endoplasmic reticulum] → ATP [endoplasmic reticulum] + CoA [endoplasmic reticulum] + lignocerate [endoplasmic reticulum] | several | - | ACSL6 | -
HMR_2977No8: (No8) | 0.00023148 prot_Q9ULC5 [extracellular] + pmet_HMR_2977 [endoplasmic reticulum] → ATP [endoplasmic reticulum] + CoA [endoplasmic reticulum] + lignocerate [endoplasmic reticulum] | several | - | ACSL5 | -
HMR_2977No9: (No9) | 0.00023148 prot_A0A087WXM9 [extracellular] + pmet_HMR_2977 [endoplasmic reticulum] → ATP [endoplasmic reticulum] + CoA [endoplasmic reticulum] + lignocerate [endoplasmic reticulum] | several | - | MEIKIN | -
arm_HMR_2978: (arm) | (15Z)-tetracosenoyl-CoA + AMP + PPi → pmet_HMR_2978 | endoplasmic reticulum | - | ACSL4 or ACSBG1 or ACSL3 or ACSBG2 or SLC27A2 or ACSL1 or ACSL6 or ACSL5 or MEIKIN | -